One subsystem of Path2Models BMID000000140881, a genome-scale metabolic model of Ilyobacter polytropus (strain DSM 2926 / CuHBu1): 25 reactions and 62 genes.
The model assigns no subsystems; reactions are grouped by the KEGG pathway of their KEGG reaction, so a group may be only a fragment of its pathway. Arrows are two-way because the pipeline did not curate directions.

reaction | equation | compartment | EC | gene rule | PMID
D-fructose-1,6-bisphosphate D-glyceraldehyde-3-phosphate-lyase (glycerone-phosphate-forming) | D-fructofuranose 1,6-bisphosphate(4-) <-> D-glyceraldehyde 3-phosphate + glycerone phosphate | intracellular | 4.1.2.13 | Ilyop_0620 or Ilyop_2118 or MetaCyc_GJ9I_638_MONOMER | -
ATP:glycerone phosphotransferase | H(+) + ADP + glycerone phosphate <-> ATP + glycerone | intracellular | 2.7.1.29 | Ilyop_0447 or Ilyop_0448 or Ilyop_0850 or Ilyop_0851 or MetaCyc_GJ9I_466_MONOMER | -
ATP:D-fructose-6-phosphate 1-phosphotransferase | H(+) + D-fructofuranose 1,6-bisphosphate(4-) + ADP <-> ATP + beta-D-fructofuranose 6-phosphate(2-) | intracellular | 2.7.1.11 | Ilyop_1000 or Ilyop_2000 or Ilyop_0832 or Ilyop_1361 or MetaCyc_GJ9I_2068_MONOMER or MetaCyc_GJ9I_1021_MONOMER | -
D-Fructose-1,6-bisphosphate 1-phosphohydrolase | H2O + D-fructofuranose 1,6-bisphosphate(4-) <-> beta-D-fructofuranose 6-phosphate(2-) + phosphate | intracellular | 3.1.3.11 | Ilyop_0832 or Ilyop_1361 or Ilyop_1000 or Ilyop_2000 or MetaCyc_GJ9I_852_MONOMER or MetaCyc_GJ9I_1387_MONOMER | -
3-Phosphoserine:2-oxoglutarate aminotransferase | 2-oxoglutarate + O-phospho-L-serine <-> 3-phospho-hydroxypyruvate + L-glutamate | intracellular | 2.6.1.52 | Ilyop_2258 or MetaCyc_GJ9I_2347_MONOMER | -
3-Phospho-D-glycerate:NAD+ 2-oxidoreductase | H(+) + NADH(2-) + 3-phospho-hydroxypyruvate <-> 3-phospho-D-glycerate + NAD(+) | intracellular | 1.1.1.95 | Ilyop_0567 or MetaCyc_GJ9I_585_MONOMER | -
2-Phospho-D-glycerate 2,3-phosphomutase | 3-phospho-D-glycerate <-> 2-phospho-D-glycerate | intracellular | 5.4.2.1, 5.4.2.4 | Ilyop_1071 or Ilyop_1516 or MetaCyc_GJ9I_531_MONOMER or MetaCyc_GJ9I_1093_MONOMER or MetaCyc_GJ9I_1545_MONOMER | -
2-phospho-D-glycerate hydro-lyase (phosphoenolpyruvate-forming) | H2O + phosphoenolpyruvate <-> 2-phospho-D-glycerate | intracellular | 4.2.1.11 | Ilyop_1760 or MetaCyc_GJ9I_1797_MONOMER | -
D-Glycerate:NAD+ 2-oxidoreductase | H(+) + NADH(2-) + 3-hydroxypyruvate <-> D-glycerate + NAD(+) | intracellular | 1.1.1.26, 1.1.1.29, 1.1.1.79, 1.1.1.81 | Ilyop_1073 | -
Formate:NAD+ oxidoreductase | formate + NAD(+) <-> NADH(2-) + CO(2) | intracellular | 1.2.1.2 | Ilyop_0634 or MetaCyc_GJ9I_652_MONOMER | -
pyruvate:ferredoxin 2-oxidoreductase (CoA-acetylating) | H(+) + CO(2) + reduced ferredoxin + acetyl-CoA(4-) <-> CoA + oxidized ferredoxin + pyruvate | intracellular | 1.2.7.-, 1.2.7.1 | Ilyop_0104 or Ilyop_0105 or Ilyop_0106 or Ilyop_0107 or Ilyop_0053 or Ilyop_0060 or Ilyop_0152 or Ilyop_1887 or Ilyop_1888 or Ilyop_1889 or Ilyop_1890 or Ilyop_2179 or Ilyop_0543 or MetaCyc_GJ9I_112_MONOMER or MetaCyc_GJ9I_561_MONOMER or MetaCyc_GJ9I_111_MONOMER or MetaCyc_GJ9I_113_MONOMER | -
carbon-monoxide,water:ferredoxin oxidoreductase | CO(2) + reduced ferredoxin <-> oxidized ferredoxin + H2O + carbon monoxide(1+) | intracellular | 1.2.7.4 | Ilyop_0112 or Ilyop_0132 or Ilyop_1092 | -
carbon monoxide dehydrogenase/acetyl-CoA synthase (CODH/ACS) | H(+) + acetyl-CoA(4-) + 5,6,7,8-tetrahydromethanopterin(3-) <-> CoA + 5-methyl-5,6,7,8-tetrahydromethanopterin + carbon monoxide(1+) | intracellular | 1.2.7.4, 1.2.99.2, 2.1.1.245, 2.3.1.-, 2.3.1.169 | Ilyop_0112 or Ilyop_0132 or Ilyop_1092 | -
ATP:pyruvate,water phosphotransferase | H2O + pyruvate + ATP <-> 2 H(+) + AMP + phosphoenolpyruvate + phosphate | intracellular | 2.7.9.2 | Ilyop_2265 or Ilyop_1759 | -
phosphate:oxaloacetate carboxy-lyase (adding phosphate;phosphoenolpyruvate-forming) | H(+) + oxaloacetate + phosphate <-> CO(2) + H2O + phosphoenolpyruvate | intracellular | 4.1.1.31 | Ilyop_1571 | -
formate:NADP+ oxidoreductase | formate + NADP(+) <-> CO(2) + NADPH | intracellular | 1.2.1.2, 1.2.1.43 | Ilyop_0634 | -
(S)-malate:NAD+ oxidoreductase | H(+) + NADH(2-) + oxaloacetate <-> NAD(+) + (S)-malate | intracellular | 1.1.1.299, 1.1.1.37, 1.1.1.38 | - | -
acetyl-CoA:phosphate acetyltransferase | CoA + acetyl phosphate(2-) <-> acetyl-CoA(4-) + phosphate | intracellular | 2.3.1.8 | Ilyop_0541 or MetaCyc_GJ9I_559_MONOMER | -
ATP:acetate phosphotransferase | acetyl phosphate(2-) + ADP <-> acetate + ATP | intracellular | 2.7.2.1, 2.7.2.15 | Ilyop_0542 or MetaCyc_GJ9I_560_MONOMER | -
Coenzyme B:coenzyme M:methanophenazine oxidoreductase | methanophenazine + coenzyme M + Coenzyme B <-> CoM-S-S-CoB(4-) + dihydromethanophenazine | intracellular | 1.8.98.1 | Ilyop_2564 or Ilyop_2565 or Ilyop_2566 | -
S-(hydroxymethyl)glutathione synthase | formaldehyde + glutathione <-> S-(hydroxymethyl)glutathione(1-) | intracellular | 4.4.1.22 | - | -
O-phospho-L-serine phosphohydrolase | H2O + O-phospho-L-serine <-> L-serine + phosphate | intracellular | 3.1.3.2, 3.1.3.26, 3.1.3.3, 3.1.3.8 | - | -
5,10-Methylenetetrahydrofolate:glycine hydroxymethyltransferase | (6R)-5,10-methylenetetrahydrofolate + H2O + glycine <-> L-serine + (6S)-5,6,7,8-tetrahydrofolate | intracellular | 2.1.2.1 | Ilyop_0440 or MetaCyc_GJ9I_458_MONOMER | -
5,10-methylenetetrahydromethanopterin:glycine hydroxymethyltransferase | H2O + glycine + 5,10-methylenetetrahydromethanopterin(3-) <-> L-serine + 5,6,7,8-tetrahydromethanopterin(3-) | intracellular | 2.1.2.-, 2.1.2.1 | Ilyop_0440 | -
L-Serine:glyoxylate aminotransferase | L-serine + glyoxylate <-> glycine + 3-hydroxypyruvate | intracellular | 2.6.1.45 | Ilyop_0440 | -

Subsystem: Methane metabolism